# Metabolic pathways - Nitrosococcus halophilus (part 5 of 7)
KEGG pathway nhl01100
Organism: Nitrosococcus halophilus (Prokaryotes > Bacteria > other Gammaproteobacteria > Nitrosococcus)
Projected from a reference pathway through KEGG orthologs, so not all of it need apply to this organism.

UDP-MurNAc biosynthesis, anhMurNAc => UDP-MurNAc (module M00996, partly present)
1) 1,6-Anhydro-N-acetyl-beta-muramate <=> N-Acetylmuramic acid 6-phosphate. ATP + 1,6-Anhydro-N-acetyl-beta-muramate + H2O <=> ADP + N-Acetylmuramic acid 6-phosphate (R12755, EC 2.7.1.170). Catalysed by anhydro-N-acetylmuramic acid kinase: Nhal_1102.
2) N-Acetylmuramic acid 6-phosphate <=> N-Acetylmuramate. Reaction R11785. No gene is listed for this step.
3) N-Acetylmuramate <=> N-Acetylmuramic acid alpha-1-phosphate. N-Acetylmuramate + ATP <=> N-Acetylmuramic acid alpha-1-phosphate + ADP (R11024, EC 2.7.1.221). Catalysed by N-acetylmuramate 1-kinase: Nhal_2268.
4) N-Acetylmuramic acid alpha-1-phosphate <=> UDP-N-acetylmuramate. N-Acetylmuramic acid alpha-1-phosphate + UTP <=> UDP-N-acetylmuramate + Diphosphate (R11025, EC 2.7.7.99). Catalysed by N-acetyl-alpha-D-muramate 1-phosphate uridylyltransferase: Nhal_2269.

C10-C20 isoprenoid biosynthesis, bacteria (module M00364, partly present)
1) Dimethylallyl diphosphate + Isopentenyl diphosphate <=> Geranyl diphosphate. Dimethylallyl diphosphate + Isopentenyl diphosphate <=> Diphosphate + Geranyl diphosphate (R01658, EC 2.5.1.1). Catalysed by farnesyl diphosphate synthase: Nhal_2798.
2) Geranyl diphosphate + Isopentenyl diphosphate <=> trans,trans-Farnesyl diphosphate. Geranyl diphosphate + Isopentenyl diphosphate <=> Diphosphate + trans,trans-Farnesyl diphosphate (R02003, EC 2.5.1.10). Catalysed by farnesyl diphosphate synthase: Nhal_2798.
3) trans,trans-Farnesyl diphosphate + Isopentenyl diphosphate <=> Geranylgeranyl diphosphate. Reaction R02061. No gene is listed for this step.

Acylglycerol degradation (module M00098, partly present)
1) Triacylglycerol <=> 1,2-Diacyl-sn-glycerol. Triacylglycerol + H2O <=> 1,2-Diacyl-sn-glycerol + Fatty acid (R02250, EC 3.1.1.3). Catalysed by triacylglycerol lipase: Nhal_0816, Nhal_1483.
2) 1,2-Diacyl-sn-glycerol <=> 1-Acylglycerol. 1,2-Diacyl-sn-glycerol + H2O <=> 1-Acylglycerol + Fatty acid (R02687, EC 3.1.1.3). Catalysed by triacylglycerol lipase: Nhal_0816, Nhal_1483.
3) 1-Acylglycerol <=> Glycerol. Reaction R01351. No gene is listed for this step.

Nitrification, ammonia => nitrite (module M00528, partly present)
1) Ammonia <=> Hydroxylamine. Ammonia + Oxygen + Ubiquinol <=> Hydroxylamine + H2O + Ubiquinone (R00148, EC 1.14.99.39). Catalysed by methane/ammonia monooxygenase subunit B: Nhal_0677; methane/ammonia monooxygenase subunit C: Nhal_0675.
2) Hydroxylamine <=> Nitrite. Hydroxylamine + H2O + 4 Ferricytochrome c <=> Nitrite + 4 Ferrocytochrome c + 5 H+ (R10164, EC 1.7.2.6). Catalysed by hydroxylamine dehydrogenase: Nhal_1085.

Glycogen degradation, glycogen => glucose-6P (module M00855, partly present)
1) Starch <=> D-Glucose 1-phosphate. Starch + Orthophosphate <=> Amylose + D-Glucose 1-phosphate (R02111, EC 2.4.1.1). Catalysed by glycogen phosphorylase: Nhal_1712, Nhal_2776, Nhal_3096; 4-alpha-glucanotransferase: Nhal_1099; 4-alpha-glucanotransferase: Nhal_2543.
2) D-Glucose 1-phosphate <=> D-Glucose 6-phosphate (R08639, EC 5.4.2.2). Catalysed by phosphoglucomutase: Nhal_2091; phosphomannomutase / phosphoglucomutase: Nhal_3802.

GDP-DDmanHep biosynthesis, sedoheptulose-7P => GDP-DDmanHep (module M01028, partly present)
1) Sedoheptulose 7-phosphate <=> D-glycero-alpha-D-manno-Heptose 7-phosphate (R09769, EC 5.3.1.28). Catalysed by D-sedoheptulose 7-phosphate isomerase: Nhal_0473, Nhal_1320, Nhal_1358.
2) D-glycero-alpha-D-manno-Heptose 7-phosphate <=> D-glycero-alpha-D-manno-Heptose 1,7-bisphosphate. Reaction R09770. No gene is listed for this step.
3) D-glycero-alpha-D-manno-Heptose 1,7-bisphosphate <=> D-glycero-alpha-D-manno-Heptose 1-phosphate. D-glycero-alpha-D-manno-Heptose 1,7-bisphosphate + H2O <=> D-glycero-alpha-D-manno-Heptose 1-phosphate + Orthophosphate (R09771, EC 3.1.3.83). Catalysed by D-glycero-D-manno-heptose 1,7-bisphosphate phosphatase: Nhal_0220.
4) D-glycero-alpha-D-manno-Heptose 1-phosphate <=> GDP-D-glycero-alpha-D-manno-heptose. Reaction R09772. No gene is listed for this step.

UDP-GalNAcA biosynthesis, UDP-GlcNAc => UDP-GalNAcA (module M01036, partly present)
1) UDP-N-acetyl-alpha-D-glucosamine <=> UDP-N-acetyl-2-amino-2-deoxy-D-glucuronate. UDP-N-acetyl-alpha-D-glucosamine + 2 NAD+ + H2O <=> UDP-N-acetyl-2-amino-2-deoxy-D-glucuronate + 2 NADH + 2 H+ (R00421, EC 1.1.1.136). Catalysed by UDP-N-acetyl-D-glucosamine/UDP-N-acetyl-D-galactosamine dehydrogenase: Nhal_0565.
2) UDP-N-acetyl-2-amino-2-deoxy-D-glucuronate <=> UDP-N-acetyl-D-galactosaminuronic acid. Reaction R08706. No gene is listed for this step.
3) From the substrate of step 1: UDP-N-acetyl-alpha-D-glucosamine <=> UDP-N-acetyl-D-galactosamine. Reaction R00418. No gene is listed for this step.
4) UDP-N-acetyl-D-galactosamine <=> UDP-N-acetyl-D-galactosaminuronic acid. UDP-N-acetyl-D-galactosamine + 2 NAD+ + H2O <=> UDP-N-acetyl-D-galactosaminuronic acid + 2 NADH + 2 H+ (R06894, EC 1.1.1.-). Catalysed by UDP-N-acetyl-D-glucosamine/UDP-N-acetyl-D-galactosamine dehydrogenase: Nhal_0565.

Further reactions
- 3-Hydroxypropionyl-CoA <=> Propenoyl-CoA. 3-Hydroxypropionyl-CoA <=> Propenoyl-CoA + H2O (R03045, EC 4.2.1.17). Catalysed by 3-hydroxyacyl-CoA dehydrogenase / enoyl-CoA hydratase / 3-hydroxybutyryl-CoA epimerase: Nhal_2077, Nhal_2479.
- Propenoyl-CoA <=> Propanoyl-CoA. Propanoyl-CoA + NADP+ <=> Propenoyl-CoA + NADPH + H+ (R00919, EC 1.3.1.-). Catalysed by acrylyl-CoA reductase (NADPH): Nhal_2510.
- trans,trans-Farnesyl diphosphate <=> Presqualene diphosphate. 2 trans,trans-Farnesyl diphosphate <=> Diphosphate + Presqualene diphosphate (R00702, EC 2.5.1.96). Catalysed by 4,4'-diapophytoene synthase: Nhal_1310.
- 3-Oxo-OPC8-CoA <=> OPC6-CoA. OPC6-CoA + Acetyl-CoA <=> CoA + 3-Oxo-OPC8-CoA (R07891, EC 2.3.1.16). Catalysed by acetyl-CoA acyltransferase: Nhal_2076.
- 3-Oxo-OPC6-CoA <=> OPC4-CoA. OPC4-CoA + Acetyl-CoA <=> CoA + 3-Oxo-OPC6-CoA (R07895, EC 2.3.1.16). Catalysed by acetyl-CoA acyltransferase: Nhal_2076.
- 3-Oxo-OPC4-CoA <=> (+)-7-Isojasmonic acid CoA. (+)-7-Isojasmonic acid CoA + Acetyl-CoA <=> CoA + 3-Oxo-OPC4-CoA (R07899, EC 2.3.1.16). Catalysed by acetyl-CoA acyltransferase: Nhal_2076.
- 2-Oxoglutarate <=> L-Glutamate. L-Glutamate + NADP+ + H2O <=> 2-Oxoglutarate + Ammonia + NADPH + H+ (R00248, EC 1.4.1.13, 1.4.1.3). Catalysed by glutamate dehydrogenase (NAD(P)+): Nhal_0357, Nhal_2851; glutamate synthase (NADPH) small chain: Nhal_3178.
- Geranylgeranyl diphosphate <=> Prephytoene diphosphate. 2 Geranylgeranyl diphosphate <=> Diphosphate + Prephytoene diphosphate (R02065, EC 2.5.1.32). Catalysed by 15-cis-phytoene synthase: Nhal_3571.
- Prephytoene diphosphate <=> 15-cis-Phytoene. Prephytoene diphosphate <=> Diphosphate + 15-cis-Phytoene (R04218, EC 2.5.1.32). Catalysed by 15-cis-phytoene synthase: Nhal_3571.
- trans-Anhydromevalonate 5-phosphate <=> Isopentenyl phosphate. trans-Anhydromevalonate 5-phosphate <=> Isopentenyl phosphate + CO2 (R12895, EC 4.1.1.126). Catalysed by flavin prenyltransferase: Nhal_2363.
- 5-Oxopentanoate <=> Glutarate. 5-Oxopentanoate + NAD+ + H2O <=> Glutarate + NADH + H+ (R02401, EC 1.2.1.20). Catalysed by succinate-semialdehyde dehydrogenase / glutarate-semialdehyde dehydrogenase: Nhal_0232.
- L-2-Aminoadipate 6-semialdehyde <=> L-2-Aminoadipate (R13037). Catalysed by L-aminoadipate-semialdehyde dehydrogenase: Nhal_1431.
- D-Ribose 1,5-bisphosphate <=> D-Ribulose 1,5-bisphosphate (R10555, EC 5.3.1.29). Catalysed by ribose 1,5-bisphosphate isomerase: Nhal_2211.
- Demethylmenaquinol <=> Menaquinol. Demethylmenaquinol + S-Adenosyl-L-methionine <=> Menaquinol + S-Adenosyl-L-homocysteine (R09736, EC 2.1.1.163). Catalysed by demethylmenaquinone methyltransferase / 2-methoxy-6-polyprenyl-1,4-benzoquinol methylase: Nhal_2366, Nhal_3597.
- Cob(II)yrinate a,c diamide <=> Adenosyl cobyrinate a,c diamide. 2 ATP + 2 Cob(II)yrinate a,c diamide + [Reduced NADPH---hemoprotein reductase] <=> 2 Triphosphate + 2 Adenosyl cobyrinate a,c diamide + [Oxidized NADPH---hemoprotein reductase] (R12184, EC 2.5.1.17). Catalysed by cob(I)alamin adenosyltransferase: Nhal_2689.
- N1-(5-Phospho-alpha-D-ribosyl)-5,6-dimethylbenzimidazole <=> alpha-Ribazole. N1-(5-Phospho-alpha-D-ribosyl)-5,6-dimethylbenzimidazole + H2O <=> alpha-Ribazole + Orthophosphate (R04594, EC 3.1.3.73). Catalysed by alpha-ribazole phosphatase: Nhal_1052.
- 5-Carboxy-2-pentenoyl-CoA <=> (3S)-3-Hydroxyadipyl-CoA. 5-Carboxy-2-pentenoyl-CoA + H2O <=> (3S)-3-Hydroxyadipyl-CoA (R06942, EC 4.2.1.17). Catalysed by 3-hydroxyacyl-CoA dehydrogenase / enoyl-CoA hydratase / 3-hydroxybutyryl-CoA epimerase: Nhal_2077, Nhal_2479.
- (3S)-3-Hydroxyadipyl-CoA <=> 3-Oxoadipyl-CoA. (3S)-3-Hydroxyadipyl-CoA + NAD+ <=> 3-Oxoadipyl-CoA + NADH + H+ (R06941, EC 1.1.1.35). Catalysed by 3-hydroxyacyl-CoA dehydrogenase / enoyl-CoA hydratase / 3-hydroxybutyryl-CoA epimerase: Nhal_2077, Nhal_2479.
- 3-Oxoadipyl-CoA <=> Succinyl-CoA. Succinyl-CoA + Acetyl-CoA <=> CoA + 3-Oxoadipyl-CoA (R00829, EC 2.3.1.16). Catalysed by acetyl-CoA acyltransferase: Nhal_2076.
- Coproporphyrin III <=> Fe-coproporphyrin III. Fe-coproporphyrin III + 2 H+ <=> Coproporphyrin III + Fe2+ (R11329, EC 4.99.1.9). Catalysed by protoporphyrin/coproporphyrin ferrochelatase: Nhal_1056.
- Oxaloacetate <=> L-Aspartate. L-Aspartate + 2-Oxoglutarate <=> Oxaloacetate + L-Glutamate (R00355, EC 2.6.1.1). Catalysed by aspartate aminotransferase: Nhal_3183, Nhal_3210.
- CO2 <=> Formylmethanofuran. Formylmethanofuran + 2 Oxidized ferredoxin + H2O <=> Methanofuran + 2 Reduced ferredoxin + CO2 + 2 H+ (R03015, EC 1.2.7.12). Catalysed by formylmethanofuran dehydrogenase subunit A: Nhal_0014; formylmethanofuran dehydrogenase subunit B: Nhal_0015; formylmethanofuran dehydrogenase subunit C: Nhal_0012.
- Formylmethanofuran <=> 5-Formyl-5,6,7,8-tetrahydromethanopterin. Formylmethanofuran + 5,6,7,8-Tetrahydromethanopterin <=> Methanofuran + 5-Formyl-5,6,7,8-tetrahydromethanopterin (R03390, EC 2.3.1.101). Catalysed by formylmethanofuran--tetrahydromethanopterin N-formyltransferase: Nhal_0013.
- 5-Formyl-5,6,7,8-tetrahydromethanopterin <=> 5,10-Methenyltetrahydromethanopterin. 5,10-Methenyltetrahydromethanopterin + H2O <=> 5-Formyl-5,6,7,8-tetrahydromethanopterin + H+ (R03464, EC 3.5.4.27). Catalysed by methenyltetrahydromethanopterin cyclohydrolase: Nhal_3876.
- N-Acetyl-L-citrulline <=> L-Citrulline. N-Acetyl-L-citrulline + H2O <=> Acetate + L-Citrulline (R09107, EC 3.5.1.16). Catalysed by acetylornithine deacetylase: Nhal_3494.
- Anthraniloyl-CoA <=> 2-Methylquinolin-4-ol. Anthraniloyl-CoA + 2 Malonyl-CoA <=> 2-Methylquinolin-4-ol + 3 CO2 + 3 CoA (R12049, EC 2.3.1.-). Catalysed by acyl carrier protein: Nhal_3118, Nhal_3216.
- Indoleglycerol phosphate <=> Indole. Indoleglycerol phosphate <=> Indole + D-Glyceraldehyde 3-phosphate (R02340, EC 4.2.1.20). Catalysed by tryptophan synthase alpha chain: Nhal_1970; tryptophan synthase beta chain: Nhal_1969.
- Acetate <=> Acetyl phosphate. ATP + Acetate <=> ADP + Acetyl phosphate (R00315, EC 2.7.2.1). Catalysed by acetate kinase: Nhal_3094.
- Acetate <=> Acetyl-CoA. ATP + Acetate + CoA <=> AMP + Diphosphate + Acetyl-CoA (R00235, EC 6.2.1.1). Catalysed by acetyl-CoA synthetase: Nhal_2695.
- 5,10-Methylenetetrahydrofolate <=> 5-Methyltetrahydrofolate. 5-Methyltetrahydrofolate + NAD+ <=> 5,10-Methylenetetrahydrofolate + NADH + H+ (R07168, EC 1.5.1.54). Catalysed by methylenetetrahydrofolate reductase (NADH): Nhal_0522.
- L-4-Hydroxyphenylglycine + L-Arginine + L-Serine <=> Nocardicin G. 5 ATP + 3 L-4-Hydroxyphenylglycine + L-Arginine + L-Serine + H2O <=> 5 AMP + 5 Diphosphate + Nocardicin G + L-4-Hydroxyphenylglycyl-L-arginine (R10880). Catalysed by MbtH protein: Nhal_1785, Nhal_1838, Nhal_1857.
- Phosphoenolpyruvate <=> 3-Phosphonopyruvate (R00661, EC 5.4.2.9). Catalysed by phosphoenolpyruvate phosphomutase: Nhal_1306.
- 3-Phosphonopyruvate <=> Phosphonoacetaldehyde. 3-Phosphonopyruvate <=> Phosphonoacetaldehyde + CO2 (R04053, EC 4.1.1.82). Catalysed by phosphonopyruvate decarboxylase: Nhal_1305.
- L-Tryptophan <=> Tryptamine. L-Tryptophan <=> Tryptamine + CO2 (R00685, EC 4.1.1.105, 4.1.1.28). Catalysed by aromatic-L-amino-acid/L-tryptophan decarboxylase: Nhal_0369.
- UDP-N-acetyl-alpha-D-glucosamine <=> UDP-2-acetamido-2,6-dideoxy-beta-L-arabino-hexos-4-ulose. UDP-N-acetyl-alpha-D-glucosamine <=> UDP-2-acetamido-2,6-dideoxy-beta-L-arabino-hexos-4-ulose + H2O (R09697, EC 4.2.1.115). Catalysed by UDP-N-acetylglucosamine 4,6-dehydratase: Nhal_0393.
- 2-trans,6-trans-Farnesal <=> Farnesoic acid. 2-trans,6-trans-Farnesal + NAD+ + H2O <=> Farnesoic acid + NADH + H+ (R08146, EC 1.2.1.3). Catalysed by aldehyde dehydrogenase (NAD+): Nhal_1763, Nhal_1912, Nhal_3492.
- 3-Ureidopropionate <=> beta-Alanine. 3-Ureidopropionate + H2O <=> beta-Alanine + CO2 + Ammonia (R00905, EC 3.5.1.6). Catalysed by beta-ureidopropionase / N-carbamoyl-L-amino-acid hydrolase: Nhal_2225.
- (R)-3-Ureidoisobutyrate <=> (R)-3-Amino-2-methylpropanoate. (R)-3-Ureidoisobutyrate + H2O <=> (R)-3-Amino-2-methylpropanoate + CO2 + Ammonia (R04666, EC 3.5.1.6). Catalysed by beta-ureidopropionase / N-carbamoyl-L-amino-acid hydrolase: Nhal_2225.
- L-Threonine <=> 2-Oxobutanoate. L-Threonine <=> 2-Oxobutanoate + Ammonia (R00996, EC 4.3.1.19). Catalysed by threonine dehydratase: Nhal_0536, Nhal_3584.
- S-Adenosyl-L-homocysteine <=> S-Ribosyl-L-homocysteine. S-Adenosyl-L-homocysteine + H2O <=> S-Ribosyl-L-homocysteine + Adenine (R00194, EC 3.2.2.9). Catalysed by adenosylhomocysteine nucleosidase: Nhal_1308.
- 7,8-Dihydroneopterin 3'-triphosphate <=> 6-Pyruvoyltetrahydropterin. 7,8-Dihydroneopterin 3'-triphosphate <=> 6-Pyruvoyltetrahydropterin + Triphosphate (R04286, EC 4.2.3.12). Catalysed by 6-pyruvoyltetrahydropterin/6-carboxytetrahydropterin synthase: Nhal_2797.
- Ammonia <=> L-Glutamine. ATP + L-Glutamate + Ammonia <=> ADP + Orthophosphate + L-Glutamine (R00253, EC 6.3.1.2). Catalysed by glutamine synthetase: Nhal_0551.
- UDP-2,4-bis(acetamido)-2,4,6-trideoxy-beta-L-altropyranose <=> 2,4-Bis(acetamido)-2,4,6-trideoxy-beta-L-altropyranose. UDP-2,4-bis(acetamido)-2,4,6-trideoxy-beta-L-altropyranose + H2O <=> 2,4-Bis(acetamido)-2,4,6-trideoxy-beta-L-altropyranose + UDP (R09834, EC 3.6.1.57). Catalysed by UDP-2,4-diacetamido-2,4,6-trideoxy-beta-L-altropyranose hydrolase: Nhal_0398.
- (2R)-3-Sulfolactate <=> 3-Sulfopyruvate. (2R)-3-Sulfolactate + NAD+ <=> 3-Sulfopyruvate + NADH + H+ (R07136, EC 1.1.1.37). Catalysed by malate dehydrogenase: Nhal_0324.
- O-Phospho-L-homoserine <=> L-Threonine. O-Phospho-L-homoserine + H2O <=> L-Threonine + Orthophosphate (R01466, EC 4.2.3.1). Catalysed by threonine synthase: Nhal_0726.
- L-Serine <=> Pyruvate. L-Serine <=> Pyruvate + Ammonia (R00220, EC 4.3.1.19). Catalysed by threonine dehydratase: Nhal_0536, Nhal_3584.
- 3-Aminopropanal <=> beta-Alanine. 3-Aminopropanal + NAD+ + H2O <=> beta-Alanine + NADH + H+ (R00904, EC 1.2.1.3). Catalysed by aldehyde dehydrogenase (NAD+): Nhal_1763, Nhal_1912, Nhal_3492.
- 8-Amino-7-(carboxyamino)nonanoate <=> Dethiobiotin. 8-Amino-7-(carboxyamino)nonanoate + ATP <=> Dethiobiotin + ADP + Orthophosphate (R12934, EC 6.3.3.3). Catalysed by dethiobiotin synthetase: Nhal_0768.
- L-Histidine <=> Hercynine. L-Histidine + 3 S-Adenosyl-L-methionine + H+ <=> Hercynine + 3 S-Adenosyl-L-homocysteine (R01169, EC 2.1.1.44). Catalysed by L-histidine Nalpha-methyltransferase: Nhal_2808.
- S-Adenosyl-L-homocysteine <=> L-Homocysteine. S-Adenosyl-L-homocysteine + H2O <=> Adenosine + L-Homocysteine (R00192, EC 3.13.2.1). Catalysed by adenosylhomocysteinase: Nhal_0523, Nhal_1895.
- 1D-myo-Inositol 3-phosphate <=> myo-Inositol. 1D-myo-Inositol 3-phosphate + H2O <=> myo-Inositol + Orthophosphate (R01187, EC 3.1.3.25). Catalysed by myo-inositol-1(or 4)-monophosphatase: Nhal_0594, Nhal_1250.
- L-Arginine <=> Agmatine. L-Arginine <=> Agmatine + CO2 (R00566, EC 4.1.1.19). Catalysed by arginine decarboxylase: Nhal_3394.
- N4-Acetylaminobutanal <=> 4-Acetamidobutanoate. N4-Acetylaminobutanal + NAD+ + H2O <=> 4-Acetamidobutanoate + NADH + H+ (R05050, EC 1.2.1.3). Catalysed by aldehyde dehydrogenase (NAD+): Nhal_1763, Nhal_1912, Nhal_3492.
- 5-Hydroxy-L-tryptophan <=> Serotonin. 5-Hydroxy-L-tryptophan <=> Serotonin + CO2 (R02701, EC 4.1.1.28). Catalysed by aromatic-L-amino-acid/L-tryptophan decarboxylase: Nhal_0369.
- 3,4-Dihydroxy-L-phenylalanine <=> Dopamine. 3,4-Dihydroxy-L-phenylalanine <=> Dopamine + CO2 (R02080, EC 4.1.1.28). Catalysed by aromatic-L-amino-acid/L-tryptophan decarboxylase: Nhal_0369.
- (S)-Malate <=> Pyruvate + CO2. (S)-Malate + NADP+ <=> Pyruvate + CO2 + NADPH + H+ (R00216, EC 1.1.1.40). Catalysed by malate dehydrogenase (oxaloacetate-decarboxylating)(NADP+): Nhal_1352, Nhal_3894.
- 1-Acyl-sn-glycerol 3-phosphate <=> Phosphatidate. Phosphatidate + CoA <=> 1-Acyl-sn-glycerol 3-phosphate + Acyl-CoA (R02241, EC 2.3.1.51). Catalysed by 1-acyl-sn-glycerol-3-phosphate acyltransferase: Nhal_0221, Nhal_2317.
- 2,5-Dioxopentanoate <=> 2-Oxoglutarate. 2,5-Dioxopentanoate + NADP+ + H2O <=> 2-Oxoglutarate + NADPH + H+ (R00264, EC 1.2.1.3). Catalysed by aldehyde dehydrogenase (NAD+): Nhal_1763, Nhal_1912, Nhal_3492.
- N6-Hydroxy-L-lysine <=> N6-Acetyl-N6-hydroxy-L-lysine. Acetyl-CoA + N6-Hydroxy-L-lysine <=> CoA + N6-Acetyl-N6-hydroxy-L-lysine (R03168, EC 2.3.1.102). Catalysed by acetyl CoA:N6-hydroxylysine acetyl transferase: Nhal_1788.
- Prephenate <=> Phenylpyruvate. Prephenate <=> Phenylpyruvate + H2O + CO2 (R01373, EC 4.2.1.51). Catalysed by chorismate mutase / prephenate dehydratase: Nhal_2631.
- Phenylpyruvate <=> L-Phenylalanine. L-Phenylalanine + 2-Oxoglutarate <=> Phenylpyruvate + L-Glutamate (R00694, EC 2.6.1.1, 2.6.1.9). Catalysed by aspartate aminotransferase: Nhal_3183, Nhal_3210; histidinol-phosphate aminotransferase: Nhal_0352, Nhal_2632.
- Succinate semialdehyde <=> Succinate. Succinate semialdehyde + NAD+ + H2O <=> Succinate + NADH + H+ (R00713, EC 1.2.1.16). Catalysed by succinate-semialdehyde dehydrogenase / glutarate-semialdehyde dehydrogenase: Nhal_0232.
- Succinate semialdehyde <=> Succinate. Succinate semialdehyde + NADP+ + H2O <=> Succinate + NADPH + H+ (R00714, EC 1.2.1.16, 1.2.1.79). Catalysed by succinate-semialdehyde dehydrogenase / glutarate-semialdehyde dehydrogenase: Nhal_0232.
- L-Arogenate <=> L-Phenylalanine. L-Arogenate <=> L-Phenylalanine + H2O + CO2 (R00691, EC 4.2.1.51). Catalysed by chorismate mutase / prephenate dehydratase: Nhal_2631.
- UDP-N-acetyl-alpha-D-glucosamine <=> UDP-N-acetyl-D-mannosamine (R00420, EC 5.1.3.14). Catalysed by UDP-N-acetylglucosamine 2-epimerase (non-hydrolysing): Nhal_3236.
- Hexadecanoic acid <=> Palmitoyl-CoA. ATP + Hexadecanoic acid + CoA <=> AMP + Palmitoyl-CoA + Diphosphate (R01280, EC 6.2.1.3). Catalysed by long-chain-fatty-acid---CoA ligase: Nhal_2478, Nhal_3081.
- Ubiquinone + NADH + H+ => Ubiquinol + NAD+. Ubiquinone + NADH + H+ + 4 H+ <=> Ubiquinol + NAD+ + 4 H+ (R11945, EC 7.1.1.2). Catalysed by NADH-quinone oxidoreductase subunit A: Nhal_2142, Nhal_3700; NADH-quinone oxidoreductase subunit B: Nhal_2141, Nhal_3699; NADH-quinone oxidoreductase subunit C: Nhal_3698; NADH-quinone oxidoreductase subunit D: Nhal_3697; NADH-quinone oxidoreductase subunit E: Nhal_2138, Nhal_3696; NADH-quinone oxidoreductase subunit F: Nhal_2137, Nhal_3695; NADH-quinone oxidoreductase subunit G: Nhal_2136, Nhal_3694; NADH-quinone oxidoreductase subunit H: Nhal_2135, Nhal_3693; NADH-quinone oxidoreductase subunit I: Nhal_2134, Nhal_3692; NADH-quinone oxidoreductase subunit J: Nhal_2133, Nhal_3691; NADH-quinone oxidoreductase subunit K: Nhal_2132, Nhal_3690; NADH-quinone oxidoreductase subunit L: Nhal_2131, Nhal_3689; NADH-quinone oxidoreductase subunit M: Nhal_2130, Nhal_2893, Nhal_2894, Nhal_2897, Nhal_3688; NADH-quinone oxidoreductase subunit N: Nhal_2129, Nhal_3687; NADH-quinone oxidoreductase subunit C/D: Nhal_2140.
- D-Ribose 5-phosphate <=> 5-Phospho-alpha-D-ribose 1-diphosphate. ATP + D-Ribose 5-phosphate <=> AMP + 5-Phospho-alpha-D-ribose 1-diphosphate (R01049, EC 2.7.6.1). Catalysed by ribose-phosphate pyrophosphokinase: Nhal_2962, Nhal_3923.
- 2-Oxoadipate <=> Glutaryl-CoA. 2-Oxoadipate + CoA + NAD+ <=> Glutaryl-CoA + CO2 + NADH + H+ (R01933, EC 1.2.1.-). Catalysed by dihydrolipoyl dehydrogenase: Nhal_0101, Nhal_2782, Nhal_2902; 2-oxoglutarate dehydrogenase E2 component (dihydrolipoamide succinyltransferase): Nhal_0100.
- Presqualene diphosphate <=> 4,4'-Diapophytoene. Presqualene diphosphate <=> 4,4'-Diapophytoene + Diphosphate (R09793, EC 2.5.1.96). Catalysed by 4,4'-diapophytoene synthase: Nhal_1310.
- Malonyl-[acyl-carrier protein] + Hexadecanoyl-[acp] <=> 3-Oxostearoyl-[acp]. Hexadecanoyl-[acp] + Malonyl-[acyl-carrier protein] <=> 3-Oxostearoyl-[acp] + Acyl-carrier protein + CO2 (R07762, EC 2.3.1.179, 2.3.1.41). Catalysed by 3-oxoacyl-[acyl-carrier-protein] synthase I: Nhal_2719; 3-oxoacyl-[acyl-carrier-protein] synthase II: Nhal_3119.
- 3-Oxostearoyl-[acp] <=> (3R)-3-Hydroxyoctadecanoyl-[acyl-carrier protein]. 3-Oxostearoyl-[acp] + NADPH + H+ <=> (3R)-3-Hydroxyoctadecanoyl-[acyl-carrier protein] + NADP+ (R07763, EC 1.1.1.100). Catalysed by 3-oxoacyl-[acyl-carrier protein] reductase: Nhal_1378, Nhal_3117, Nhal_3411.
- (3R)-3-Hydroxyoctadecanoyl-[acyl-carrier protein] <=> (2E)-Octadecenoyl-[acp]. (3R)-3-Hydroxyoctadecanoyl-[acyl-carrier protein] <=> (2E)-Octadecenoyl-[acp] + H2O (R07764, EC 2.3.1.-, 4.2.1.-). Catalysed by 3-hydroxyacyl-[acyl-carrier-protein] dehydratase: Nhal_2462.
- (2E)-Octadecenoyl-[acp] <=> Octadecanoyl-[acyl-carrier protein]. (2E)-Octadecenoyl-[acp] + NADH + H+ <=> Octadecanoyl-[acyl-carrier protein] + NAD+ (R07765, EC 1.3.1.9). Catalysed by enoyl-[acyl-carrier protein] reductase I: Nhal_0797.
- CoA <=> Acyl-carrier protein. CoA + Apo-[acyl-carrier protein] <=> Adenosine 3',5'-bisphosphate + Acyl-carrier protein (R01625, EC 2.7.8.7). Catalysed by holo-[acyl-carrier protein] synthase: Nhal_2440; enterobactin synthetase component D / holo-[acyl-carrier protein] synthase: Nhal_1791.
- Acetoacetyl-CoA <=> Acetoacetate. ATP + Acetoacetate + CoA <=> AMP + Diphosphate + Acetoacetyl-CoA (R01357, EC 6.2.1.16). Catalysed by acetoacetyl-CoA synthetase: Nhal_2509.
- (S)-3-Hydroxybutanoyl-CoA <=> (R)-3-Hydroxybutanoyl-CoA (R03276, EC 5.1.2.3). Catalysed by 3-hydroxyacyl-CoA dehydrogenase / enoyl-CoA hydratase / 3-hydroxybutyryl-CoA epimerase: Nhal_2077, Nhal_2479.
- Propanoyl-CoA <=> 2-Methylacetoacetyl-CoA. Propanoyl-CoA + Acetyl-CoA <=> CoA + 2-Methylacetoacetyl-CoA (R00927, EC 2.3.1.16). Catalysed by acetyl-CoA acyltransferase: Nhal_2076.
- Propanoyl-CoA <=> Enzyme N6-(S-propyldihydrolipoyl)lysine. Propanoyl-CoA + Enzyme N6-(dihydrolipoyl)lysine <=> CoA + Enzyme N6-(S-propyldihydrolipoyl)lysine (R10998, EC 2.3.1.168). Catalysed by 2-oxoisovalerate dehydrogenase E2 component (dihydrolipoyl transacylase): Nhal_1211.
- L-Glutamate <=> L-Glutamine. L-Glutamine + H2O <=> L-Glutamate + Ammonia (R00256, EC 6.3.5.5). Catalysed by carbamoyl-phosphate synthase large subunit: Nhal_3709; carbamoyl-phosphate synthase small subunit: Nhal_3710.
- 2-Oxoglutarate <=> L-Glutamate. 2 L-Glutamate + NADP+ <=> L-Glutamine + 2-Oxoglutarate + NADPH + H+ (R00114, EC 1.4.1.13). Catalysed by glutamate synthase (NADPH) small chain: Nhal_3178.
- L-Glutamate <=> (S)-1-Pyrroline-5-carboxylate. (S)-1-Pyrroline-5-carboxylate + NAD+ + 2 H2O <=> L-Glutamate + NADH + H+ (R00707, EC 1.2.1.88). Catalysed by RHH-type transcriptional regulator, proline utilization regulon repressor / proline dehydrogenase / delta 1-pyrroline-5-carboxylate dehydrogenase: Nhal_1437.
- 2-Oxoglutarate <=> L-Glutamate. L-Glutamate + NAD+ + H2O <=> 2-Oxoglutarate + Ammonia + NADH + H+ (R00243, EC 1.4.1.2, 1.4.1.3). Catalysed by glutamate dehydrogenase (NAD(P)+): Nhal_0357, Nhal_2851; glutamate dehydrogenase: Nhal_0405.
- (4R)-4-Hydroxy-2-oxoglutarate <=> L-erythro-4-Hydroxyglutamate. L-erythro-4-Hydroxyglutamate + 2-Oxoglutarate <=> (4R)-4-Hydroxy-2-oxoglutarate + L-Glutamate (R05052, EC 2.6.1.1). Catalysed by aspartate aminotransferase: Nhal_3183, Nhal_3210.
- L-erythro-4-Hydroxyglutamate <=> L-1-Pyrroline-3-hydroxy-5-carboxylate. L-1-Pyrroline-3-hydroxy-5-carboxylate + NAD+ + 2 H2O <=> L-erythro-4-Hydroxyglutamate + NADH + H+ (R04444, EC 1.2.1.88). Catalysed by RHH-type transcriptional regulator, proline utilization regulon repressor / proline dehydrogenase / delta 1-pyrroline-5-carboxylate dehydrogenase: Nhal_1437.
- L-erythro-4-Hydroxyglutamate <=> L-1-Pyrroline-3-hydroxy-5-carboxylate. L-1-Pyrroline-3-hydroxy-5-carboxylate + NADP+ + 2 H2O <=> L-erythro-4-Hydroxyglutamate + NADPH + H+ (R04445, EC 1.2.1.88). Catalysed by RHH-type transcriptional regulator, proline utilization regulon repressor / proline dehydrogenase / delta 1-pyrroline-5-carboxylate dehydrogenase: Nhal_1437.
- L-erythro-4-Hydroxyglutamate <=> L-4-Hydroxyglutamate semialdehyde. L-erythro-4-Hydroxyglutamate + NADH + H+ <=> L-4-Hydroxyglutamate semialdehyde + NAD+ + H2O (R05051, EC 1.2.1.88). Catalysed by RHH-type transcriptional regulator, proline utilization regulon repressor / proline dehydrogenase / delta 1-pyrroline-5-carboxylate dehydrogenase: Nhal_1437.
- (4R)-4-Hydroxy-2-oxoglutarate <=> L-erythro-4-Hydroxyglutamate. D-Aspartate + (4R)-4-Hydroxy-2-oxoglutarate <=> Oxaloacetate + L-erythro-4-Hydroxyglutamate (R05053, EC 2.6.1.21). Catalysed by D-alanine transaminase: Nhal_0576.
- Glyoxylate <=> Glycolate. Glycolate + Acceptor <=> Glyoxylate + Reduced acceptor (R00476, EC 1.1.99.14). Catalysed by glycolate dehydrogenase FAD-linked subunit: Nhal_2761; glycolate dehydrogenase FAD-binding subunit: Nhal_2670; glycolate dehydrogenase iron-sulfur subunit: Nhal_0846, Nhal_2667.
- L-Serine + Glyoxylate <=> Glycine + Hydroxypyruvate. L-Serine + Pyruvate <=> Hydroxypyruvate + L-Alanine (R00585, EC 2.6.1.51). Catalysed by alanine-glyoxylate transaminase / serine-glyoxylate transaminase / serine-pyruvate transaminase: Nhal_2764.
- Glycine <=> L-Threonine. L-Threonine <=> Glycine + Acetaldehyde (R00751, EC 4.1.2.48). Catalysed by threonine aldolase: Nhal_3493, Nhal_3785.
- Ammonia <=> Carbamoyl phosphate. ATP + Ammonia + HCO3- <=> ADP + Carbamoyl phosphate + H2O (R00150, EC 2.7.2.2). Catalysed by carbamate kinase: Nhal_1480.
- Acetate <=> Acetyl adenylate. ATP + Acetate <=> Diphosphate + Acetyl adenylate (R00316, EC 6.2.1.1). Catalysed by acetyl-CoA synthetase: Nhal_2695.
- Acetyl adenylate <=> Acetyl-CoA. Acetyl adenylate + CoA <=> AMP + Acetyl-CoA (R00236, EC 6.2.1.1). Catalysed by acetyl-CoA synthetase: Nhal_2695.
- Acetaldehyde <=> Acetate. Acetaldehyde + NAD+ + H2O <=> Acetate + NADH + H+ (R00710, EC 1.2.1.3). Catalysed by aldehyde dehydrogenase (NAD+): Nhal_1763, Nhal_1912, Nhal_3492.
- Acetyl phosphate <=> Acetate. Acetyl phosphate + H2O <=> Acetate + Orthophosphate (R00317, EC 3.6.1.7). Catalysed by acylphosphatase: Nhal_1075.
- Pyruvate <=> Acetyl-CoA. Pyruvate + CoA + NAD+ <=> Acetyl-CoA + CO2 + NADH + H+ (R00209, EC 1.2.1.104). Catalysed by pyruvate dehydrogenase E1 component subunit alpha: Nhal_2152, Nhal_2780; pyruvate dehydrogenase E1 component subunit beta: Nhal_2153, Nhal_2781; pyruvate dehydrogenase E1 component: Nhal_2900; dihydrolipoyl dehydrogenase: Nhal_0101, Nhal_2782, Nhal_2902; pyruvate dehydrogenase E2 component (dihydrolipoyllysine-residue acetyltransferase): Nhal_2154, Nhal_2901.
- L-Cysteate <=> 3-Sulfopyruvate. L-Cysteate + 2-Oxoglutarate <=> 3-Sulfopyruvate + L-Glutamate (R02433, EC 2.6.1.1). Catalysed by aspartate aminotransferase: Nhal_3183, Nhal_3210.
- Pyruvate <=> D-Alanine. D-Alanine + 2-Oxoglutarate <=> Pyruvate + D-Glutamate (R01148, EC 2.6.1.21). Catalysed by D-alanine transaminase: Nhal_0576.
- D-Alanine <=> D-Alanyl-D-alanine. ATP + 2 D-Alanine <=> ADP + Orthophosphate + D-Alanyl-D-alanine (R01150, EC 6.3.2.4). Catalysed by D-alanine-D-alanine ligase: Nhal_0493, Nhal_3587.
- Pyruvate <=> D-Alanine. D-Amino acid + Pyruvate <=> 2-Oxo acid + D-Alanine (R01344, EC 2.6.1.21). Catalysed by D-alanine transaminase: Nhal_0576.
- Pyruvate <=> Mercaptopyruvate. Mercaptopyruvate + Thioredoxin <=> Hydrogen sulfide + Pyruvate + Thioredoxin disulfide (R03105, EC 2.8.1.2). Catalysed by thiosulfate/3-mercaptopyruvate sulfurtransferase: Nhal_2649, Nhal_3777.
- 3-Sulfinylpyruvate <=> 3-Sulfino-L-alanine. 3-Sulfino-L-alanine + 2-Oxoglutarate <=> 3-Sulfinylpyruvate + L-Glutamate (R02619, EC 2.6.1.1). Catalysed by aspartate aminotransferase: Nhal_3183, Nhal_3210.
- L-Cysteine + [Enzyme]-cysteine <=> [Enzyme]-S-sulfanylcysteine. [Enzyme]-cysteine + L-Cysteine <=> [Enzyme]-S-sulfanylcysteine + L-Alanine (R07460, EC 2.8.1.7). Catalysed by cysteine desulfurase: Nhal_0087, Nhal_1930.
- Mercaptopyruvate <=> L-Cysteine. L-Cysteine + 2-Oxoglutarate <=> Mercaptopyruvate + Glutamate (R00896, EC 2.6.1.1). Catalysed by aspartate aminotransferase: Nhal_3183, Nhal_3210.
- Phosphoenolpyruvate <=> Pyruvate. Nucleoside triphosphate + Pyruvate <=> NDP + Phosphoenolpyruvate (R02320, EC 2.7.1.40). Catalysed by pyruvate kinase: Nhal_2972, Nhal_3447.
- Oxaloacetate <=> L-Aspartate. L-Aspartate + H2O + Oxygen <=> Oxaloacetate + Ammonia + Hydrogen peroxide (R00357, EC 1.4.3.16). Catalysed by L-aspartate oxidase: Nhal_0712.
- Glyoxylate <=> Glycolate. Glycolate + NAD+ <=> Glyoxylate + NADH + H+ (R00717, EC 1.1.1.29). Catalysed by glycerate dehydrogenase: Nhal_2802.
- 2-Oxoglutarate <=> Succinyl-CoA. 2-Oxoglutarate + CoA + NAD+ <=> Succinyl-CoA + CO2 + NADH + H+ (R08549, EC 1.2.1.105). Catalysed by 2-oxoglutarate dehydrogenase E1 component: Nhal_0099; dihydrolipoyl dehydrogenase: Nhal_0101, Nhal_2782, Nhal_2902; 2-oxoglutarate dehydrogenase E2 component (dihydrolipoamide succinyltransferase): Nhal_0100.
- 5'-Methylthioadenosine <=> 5'-S-Methyl-5'-thioinosine. 5'-Methylthioadenosine + H2O <=> 5'-S-Methyl-5'-thioinosine + Ammonia (R09660, EC 3.5.4.31). Catalysed by 5-methylthioadenosine/S-adenosylhomocysteine deaminase: Nhal_2414.
- 5'-S-Methyl-5'-thioinosine <=> S-Methyl-5-thio-D-ribose 1-phosphate. 5'-S-Methyl-5'-thioinosine + Orthophosphate <=> Hypoxanthine + S-Methyl-5-thio-D-ribose 1-phosphate (R09668, EC 2.4.2.44). Catalysed by 5'-methylthioinosine phosphorylase: Nhal_2866.
- 2-Methylprop-2-enoyl-CoA <=> (S)-3-Hydroxyisobutyryl-CoA. 2-Methylprop-2-enoyl-CoA + H2O <=> (S)-3-Hydroxyisobutyryl-CoA (R04224, EC 4.2.1.17). Catalysed by 3-hydroxyacyl-CoA dehydrogenase / enoyl-CoA hydratase / 3-hydroxybutyryl-CoA epimerase: Nhal_2077, Nhal_2479.
- (S)-3-Hydroxyisobutyrate <=> (S)-Methylmalonate semialdehyde. (S)-3-Hydroxyisobutyrate + NAD+ <=> (S)-Methylmalonate semialdehyde + NADH + H+ (R05066, EC 1.1.1.31). Catalysed by 3-hydroxyisobutyrate dehydrogenase: Nhal_1873.
